One subsystem of Microcystis_aeruginosa_PCC_9443_net_KBase_model (jackmeersman/ComputationalBiologyResearch), a genome-scale metabolic model of Microcystis aeruginosa PCC 9443: 6 reactions and 13 genes.
The model file names no subsystems; reactions are grouped by the subsystem or pathway that their identifiers have in BiGG, VMH, KEGG or MetaCyc, so a group may be only a fragment of its pathway.

1. dTTP:alpha-D-glucose-1-phosphate thymidylyltransferase, EC 2.7.7.24
   Glucose-1-phosphate + TTP <=> PPi + dTDPglucose  (cytosol_0)
   Genes: kb|g.24952.CDS.1326

2. dTDPglucose 4,6-hydro-lyase, EC 4.2.1.46
   dTDPglucose => H2O + dTDP-4-oxo-6-deoxy-D-glucose  (cytosol_0)
   Genes: kb|g.24952.CDS.3180 or kb|g.24952.CDS.3965 or kb|g.24952.CDS.3250 or kb|g.24952.CDS.4152 or kb|g.24952.CDS.5177 or kb|g.24952.CDS.858

3. dTDP-4-dehydro-6-deoxy-D-glucose 3,5-epimerase, EC 5.1.3.13
   dTDP-4-oxo-6-deoxy-D-glucose <=> dTDP-4-oxo-L-rhamnose  (cytosol_0)
   Genes: kb|g.24952.CDS.1444

4. dTDP-6-deoxy-L-mannose:NADP+ 4-oxidoreductase, EC 1.1.1.133
   NADP + dTDP-rhamnose <=> NADPH + H+ + dTDP-4-oxo-L-rhamnose  (cytosol_0)
   Genes: ((kb|g.24952.CDS.2987 or kb|g.24952.CDS.1611)) or ((kb|g.24952.CDS.2987 or kb|g.24952.CDS.1611))

5. 1D myo Inositol 3 phosphate phosphohydrolase, EC 3.1.3.25
   H2O + Inositol 3-phosphate => Phosphate + L-Inositol  (cytosol_0)
   Genes: kb|g.24952.CDS.2626

6. ATP:D-glucose 6-phosphotransferase, EC 2.7.1.1, 2.7.1.2
   ATP + D-Glucose <=> ADP + H+ + D-glucose-6-phosphate  (cytosol_0)
   Genes: kb|g.24952.CDS.819 or kb|g.24952.CDS.5306

Genes: kb|g.24952.CDS.1444, kb|g.24952.CDS.3180, kb|g.24952.CDS.3965, kb|g.24952.CDS.3250, kb|g.24952.CDS.4152, kb|g.24952.CDS.5177, kb|g.24952.CDS.858, kb|g.24952.CDS.1326, kb|g.24952.CDS.2626, kb|g.24952.CDS.819, kb|g.24952.CDS.5306, kb|g.24952.CDS.2987, kb|g.24952.CDS.1611

Subsystem: Streptomycin biosynthesis